AGORA2 Escherichia coli KTE229: Beta-alanine metabolism
Organism: Escherichia coli KTE229
8 reactions and 19 genes.

1. Aminobutyraldehyde Dehydrogenase (ABUTD), EC 1.2.1.-, 1.2.1.19, 1.2.1.3
   4-Aminobutanal + H2O + NAD+ -> 4-Aminobutanoate + 2 H+ + NADH  (cytosol)
   Genes: (WP_001350830.1 or WP_001075686.1 or WP_000997839.1 or WP_000115979.1 or WP_000153502.1) or A17W_RS23190 or (WP_001289178.1 or WP_000799949.1 or A17W_RS12345) or A17W_RS23300
   Rhea 19108; KEGG R02549; MetaNetX MNXR95191

2. 4-Aminobutyraldehyde:nad[c]+ oxidoreductase (ABUTR), EC 1.2.1.3
   4-Aminobutanal + H2O + NADP+ <-> 4-Aminobutanoate + 2 H+ + NADPH  (cytosol)
   Genes: WP_000153502.1 or WP_000115979.1 or WP_000997839.1 or WP_001075686.1 or WP_001350830.1
   MetaNetX MNXR14923

3. Aspartate 1-Decarboxylase (ASP1DC), EC 4.1.1.11, 4.1.1.15
   L-aspartate + H+ -> beta-alanine + CO2  (cytosol)
   Genes: 1181775.3.3755.peg
   Rhea 19500; KEGG R00489; MetaNetX MNXR96077

4. beta-Alanyl-N(pai)-methyl-L-histidine hydrolase (BAMHH)
   Anserine + H2O <-> 3-Methylhistidine + beta-alanine  (cytosol)
   Genes: WP_000444545.1

5. N-(D-1-carboxyethyl)-beta-alanine:NAD+ oxidoreductase(beta-alanine-forming) (CEBALAOR)
   beta-Alanopine + H2O + NAD+ <-> beta-alanine + H+ + NADH + Pyruvate  (cytosol)
   Genes: A17W_RS06640 or WP_000624375.1

6. N-Acetyl-beta-alanine amidohydrolase (NABALAAH)
   H2O + N-Acetyl-beta-alanine <-> Acetate + beta-alanine  (cytosol)
   Genes: A17W_RS03825 or WP_001298321.1 or WP_000271154.1

7. beta-Alanyl-CoA cmmonia-lyase (BACOAAL)
   beta-Alanyl-CoA <-> H+ + Ammonium + acryloyl-CoA(4-)  (cytosol)
   Genes: A17W_RS09665 or WP_001230079.1

8. Beta-Aminopropion Aldehyde:NAD+ Oxidoreductase (BAMPPALDOX)
   beta-Aminopropion aldehyde + H2O + NAD+ -> beta-alanine + 2 H+ + NADH  (cytosol)
   Genes: (WP_001350830.1 or WP_001075686.1 or WP_000997839.1 or WP_000115979.1 or WP_000153502.1) or A17W_RS23300
   MetaNetX MNXR95891